One subsystem of Lactobacillus plantarum strain RI-012 (Tjmoutinho/Lactobacillus), a genome-scale metabolic model of Lactiplantibacillus plantarum: 9 reactions and 12 genes.
The model file names no subsystems; reactions are grouped by the subsystem or pathway that their identifiers have in BiGG, VMH, KEGG or MetaCyc, so a group may be only a fragment of its pathway.

1. ATP:(R)-mevalonate 5-phosphotransferase, EC 2.7.1.36
   ATP + Mevalonic acid <-> ADP + H+ + 5-phosphomevalonate  (cytosol)
   Genes: 1590_._359_._peg_._1826 or (1590_._359_._peg_._358 or 1590_._359_._peg_._655)

2. ATP:(R)-5-phosphomevalonate phosphotransferase, EC 2.7.4.2
   ATP + H+ + 5-phosphomevalonate <-> ADP + 5-diphosphomevalonate  (cytosol)
   Genes: 1590_._359_._peg_._1824

3. ATP:(R)-5-diphosphomevalonate carboxy-lyase (adding ATP; isopentenyl-diphosphate-forming), EC 4.1.1.33
   ATP + 5-diphosphomevalonate -> ADP + Phosphate + CO2 + Isopentenyldiphosphate  (cytosol)
   Genes: 1590_._359_._peg_._1825

4. trans,trans-Farnesyl-diphosphate:isopentenyl-diphosphate farnesyltranstransferase, EC 2.5.1.29
   Isopentenyldiphosphate + Farnesyldiphosphate -> PPi + H+ + Geranylgeranyl diphosphate  (cytosol)
   Genes: (1590_._359_._peg_._2394 or 1590_._359_._peg_._753) or 1590_._359_._peg_._2393

5. Isopentenyl-diphosphate delta3-delta2-isomerase, EC 5.3.3.2
   Isopentenyldiphosphate <-> DMAPP  (cytosol)
   Genes: 1590_._359_._peg_._1823

6. Dimethylallyl-diphosphate:isopentenyl-diphosphate, EC 2.5.1.1
   Isopentenyldiphosphate + DMAPP -> PPi + H+ + Geranyldiphosphate  (cytosol)
   Genes: 1590_._359_._peg_._3158

7. Geranyl-diphosphate:isopentenyl-diphosphate geranyltrans-transferase, EC 2.5.1.10
   Isopentenyldiphosphate + Geranyldiphosphate -> PPi + H+ + Farnesyldiphosphate  (cytosol)
   Genes: 1590_._359_._peg_._3158 or 1590_._359_._peg_._3158

8. Undecaprenyl diphosphate synthase, EC 2.5.1.31
   8 Isopentenyldiphosphate + Farnesyldiphosphate <-> 8 PPi + 8 H+ + Bactoprenyl diphosphate  (cytosol)
   Genes: 1590_._359_._peg_._1043

9. (R)-Mevalonate:NAD+ oxidoreductase (CoA-acetylating), EC 1.1.1.88
   2 NAD + CoA + Mevalonic acid <-> 2 NADH + 2 H+ + HMG-CoA  (cytosol)
   Genes: 1590_._359_._peg_._1160

Genes: 1590_._359_._peg_._2394, 1590_._359_._peg_._753, 1590_._359_._peg_._2393, 1590_._359_._peg_._1823, 1590_._359_._peg_._1825, 1590_._359_._peg_._1826, 1590_._359_._peg_._358, 1590_._359_._peg_._655, 1590_._359_._peg_._1160, 1590_._359_._peg_._3158, 1590_._359_._peg_._1824, 1590_._359_._peg_._1043

Subsystem: Terpenoid backbone biosynthesis